Cardiolipin Biosynthesis CL(12:0/16:0/16:0/24:1(9Z)) (SMP0006368, PW007166)

Organism: Saccharomyces cerevisiae
Category: Metabolite Pathway / Metabolic

Description:
The biosynthesis of cardiolipin (CL) begins in the endoplasmic reticulum. Glycerone phosphate interacts with an NADPH resulting in the release of NADP and glycerol 3-phosphate. Glycerol 3-phosphate reacts with glycerol-3-phosphate O-acyltransferase resulting in the release of 1-acyl-sn-glycerol 3-phosphate (lysophosphatidic acid or LysoPA). The resulting compound reacts with an acyl-CoA via lysophosphatidate acyltransferase, resulting in the release of a phosphatidic acid (PA or 1,2-diacyl-sn-glycerol 3-phosphate). Phosphatidic acid is transported to the mitochondrial outer membrane. Once in, it gets transported into the mitochondrial inner membrane. The phosphatidic acid reacts with cytidine triphosphate through a phosphatidate cytidyltransferase resulting in the release of a CDP-diacylglycerol (CDP-DG). The resulting compound reacts with a glycerol 3-phosphate through a CDP-diacylglycerol-glycerol-3-phosphate 3-phosphatidyltransferase resulting in the release of cytidine monophosphate and phosphatidylglycerophosphate (PGP). PGP reacts with phosphatidylglycerophosphatase GEP4 resulting in the release of phosphatidylglycerol (PG). PG reacts with a CDP-DG through a cardiolipin synthase resulting in the release of CL and cytidine monophosphate. Cardiolipin remodelling begins with the removal of an acyl chain to form 1-monolysocardiolipin (1-MLCL) via the lipase Cld1p. This is followed by the enzyme Taz1p transferring an acyl chain from a phospholipid (e.g. phosphatidylcholine) to reform cardiolipin.

Steps:
1. Hydrogen Ion + Glycerone phosphate + NADPH => NADP + Glycerol 3-phosphate
2. (2E)-Hexadecenoyl-CoA + Glycerol 3-phosphate => Coenzyme A + 1-palmitoylglycerol 3-phosphate; catalysed by Glycerol-3-phosphate O-acyltransferase (GPT2, SCT1)
3. Palmityl-CoA + 1-palmitoylglycerol 3-phosphate => Coenzyme A + PA(12:0/16:0); catalysed by oleoyl-CoA: lysophosphatidate acyltransferase (LOA1, ALE1, TGL4, SLC1, TGL5)
4. Transport: PA(12:0/16:0) [Mitochondrial Outer Membrane] => PA(12:0/16:0) [Inner Membrane]; transporter: Ups1/Mdm35p heterodimer (UPS1, MDM35)
5. Transport: PA(12:0/16:0) [Endoplasmic Reticulum] => PA(12:0/16:0) [Mitochondrial Outer Membrane]; transporter: ERMES COMPLEX (MMM1, MDM12, MDM10, MDM34)
6. PA(12:0/16:0) + Cytidine triphosphate + Hydrogen Ion => CDP-DG(12:0/16:0) + Pyrophosphate; catalysed by Phosphatidate cytidylyltransferase (CDS1, TAM41); EC 2.7.7.41
7. CDP-DG(12:0/16:0) + Glycerol 3-phosphate => Cytidine monophosphate + PGP(16:0/16:0) + Hydrogen Ion; catalysed by CDP-diacylglycerol--glycerol-3-phosphate 3-phosphatidyltransferase (PGS1); EC 2.7.8.5
8. Water + PGP(16:0/16:0) => PG(16:0/16:0) + Phosphate; catalysed by Phosphatidylglycerophosphatase GEP4, mitochondrial (GEP4); EC 3.1.3.27
9. PG(16:0/16:0) + CDP-DG(16:0/24:1(9Z)) => Cytidine monophosphate + Hydrogen Ion + CL(12:0/16:0/16:0/24:1(9Z)); catalysed by Cardiolipin synthase (CMP-forming) (CRD1); EC 2.7.8.41
10. CL(12:0/16:0/16:0/24:1(9Z)) => CL(12:0/16:0/16:0/24:1(9Z)) (the change is not specified)
11. CL(12:0/16:0/16:0/24:1(9Z)) => 1-MLCL(0:0/12:0/16:0/16:0); catalysed by lipase Cldp1 (CENPK1137D_3078)
12. 1-MLCL(0:0/12:0/16:0/16:0) => 2-MLCL(12:0/16:0/16:0/0:0)
13. 2-MLCL(12:0/16:0/16:0/0:0) => 2-MLCL(12:0/16:0/16:0/0:0) (the change is not specified)
14. 2-MLCL(12:0/16:0/16:0/0:0) => CL(12:0/16:0/16:0/24:1(9Z)); catalysed by transacylase Taz1p (CENPK1137D_1833)

Proteins:
Glycerol-3-phosphate O-acyltransferase 2 (GPT2, P36148); Glycerol-3-phosphate O-acyltransferase 1 (SCT1, P32784); acyl-CoA:lyso-phospholipid acyltransferase (ALE1, Q08548); Probable 1-acyl-sn-glycerol-3-phosphate acyltransferase (SLC1, P33333); Lipase 4 (TGL4, P36165); Lysophosphatidic acid:oleoyl-CoA acyltransferase 1 (LOA1, Q06508); Lipase 5 (TGL5, Q12043); CDP-diacylglycerol--glycerol-3-phosphate 3-phosphatidyltransferase (PGS1, P25578); Phosphatidate cytidylyltransferase, mitochondrial (TAM41, P53230); Phosphatidylglycerophosphatase GEP4, mitochondrial (GEP4, P38812); Protein UPS1, mitochondrial (UPS1, Q05776); Mitochondrial distribution and morphology protein 34 (MDM34, P53083); Phosphatidate cytidylyltransferase (CDS1, P38221); Mitochondrial distribution and morphology protein 35 (MDM35, O60200); Maintenance of mitochondrial morphology protein 1 (MMM1, P41800); Mitochondrial distribution and morphology protein 10 (MDM10, P18409); Mitochondrial distribution and morphology protein 12 (MDM12, Q92328); Cardiolipin synthase (CMP-forming) (CRD1, Q07560); lipase Cldp1 (CENPK1137D_3078, N1P9W4); transacylase Taz1p (CENPK1137D_1833, N1NWI7)

Metabolites:
(2E)-Hexadecenoyl-CoA; 1-MLCL(0:0/12:0/16:0/16:0); 1-palmitoylglycerol 3-phosphate; 2-MLCL(12:0/16:0/16:0/0:0); CDP-DG(12:0/16:0); CDP-DG(16:0/24:1(9Z)); CL(12:0/16:0/16:0/24:1(9Z)); Coenzyme A; Cytidine monophosphate; Cytidine triphosphate; Glycerol 3-phosphate; Glycerone phosphate; Hydrogen Ion; NADP; NADPH; PA(12:0/16:0); PG(16:0/16:0); PGP(16:0/16:0); Palmityl-CoA; Phosphate; Pyrophosphate; Water

References:
PMID 8196651, PMID 7961476, PMID 15210723, PMID 7476212, PMID 8789261, PMID 9169874, PMID 11544256, PMID 8196765, PMID 24374639, PMID 7608137, PMID 1332308, PMID 8972579, PMID 8203164